Glycolysis / Gluconeogenesis in Finegoldia magna ATCC 29328
Subsystem of Finegoldia magna ATCC 29328 (cgj-tang/MAMBO_MCMC_run), a genome-scale metabolic model of Finegoldia magna ATCC 29328. It holds 18 reactions and 24 genes.
The model file names no subsystems; reactions are grouped by the subsystem or pathway that their identifiers have in BiGG, VMH, KEGG or MetaCyc, so a group may be only a fragment of its pathway.

1. enolase, EC 4.2.1.11
   D-Glycerate 2-phosphate <-> H2O + Phosphoenolpyruvate  (cytosol)
   Genes: 334413.6.peg.994 [g139]

2. pyruvate kinase, EC 3.4.2.1
   ADP + H+ + Phosphoenolpyruvate -> ATP + pyruvate  (cytosol)
   Genes: g.927.peg.661 [g287]

3. beta-D-Glucose 6-phosphate ketol-isomerase, EC 5.3.1.9
   beta-D-glucose 6-phosphate <-> D-Fructose 6-phosphate  (cytosol)
   Genes: g.927.peg.1601 [g166]

4. phosphofructokinase, EC 2.7.1.11
   ATP + D-Fructose 6-phosphate -> ADP + D-Fructose 1,6-bisphosphate + H+  (cytosol)
   Genes: 334413.6.peg.1207 [g249]

5. fructose-bisphosphate aldolase, EC 4.1.2.13
   D-Fructose 1,6-bisphosphate <-> Dihydroxyacetone phosphate + Glyceraldehyde 3-phosphate  (cytosol)
   Genes: 334413.6.peg.1491 [g141]

6. triose-phosphate isomerase, EC 5.3.1.1
   Dihydroxyacetone phosphate <-> Glyceraldehyde 3-phosphate  (cytosol)
   Genes: 334413.6.peg.996 [g315]

7. glyceraldehyde-3-phosphate dehydrogenase, EC 1.2.1.12
   Glyceraldehyde 3-phosphate + NAD+ + phosphate <-> 3-Phospho-D-glyceroyl phosphate + H+ + NADH  (cytosol)
   Genes: 334413.6.peg.998 [g136]

8. phosphoglycerate kinase, EC 2.7.2.3
   3-Phospho-D-glycerate + ATP <-> 3-Phospho-D-glyceroyl phosphate + ADP  (cytosol)
   Genes: 334413.6.peg.997 [g255]

9. fructose-bisphosphatase, EC 3.1.3.11
   D-Fructose 1,6-bisphosphate + H2O -> D-Fructose 6-phosphate + phosphate  (cytosol)
   Genes: 334413.6.peg.713 [g143]

10. Pyrophosphate--fructose 6-phosphate 1-phosphotransferase, beta subunit (EC 2.7.1.90)
   D-Fructose 6-phosphate + Diphosphate -> D-Fructose 1,6-bisphosphate + H+ + phosphate  (cytosol)
   Genes: 334413.6.peg.688 [g250]

11. glucose-6-phosphate isomerase, EC 5.3.1.9
   D-Glucose 6-phosphate <-> D-Fructose 6-phosphate  (cytosol)
   Genes: 334413.6.peg.486 [g254]

12. glycine-cleavage complex, EC 1.8.1.4
   Dihydrolipolprotein + NAD+ -> H+ + Lipoylprotein + NADH  (cytosol)
   Genes: (g.927.peg.1737 [g171] and Unknown [g2]) or (g.927.peg.1762 [g170] and g.927.peg.1737 [g171] and g.927.peg.1607 [g169])

13. glycogen synthase (ADPGlc), EC 2.4.1.21
   ADP alpha-D-glucoside(2-) -> ADP + Glycogen + H+  (cytosol)
   Genes: g.927.peg.970 [g177]

14. glycogen phosphorylase
   Glycogen + phosphate -> D-Glucose 1-phosphate  (cytosol)
   Genes: g.927.peg.1723 [g175] or g.927.peg.637 [g176]

15. glucose-1-phosphate adenylyltransferase, EC 2.7.7.27
   ATP + D-Glucose 1-phosphate + H+ -> ADP alpha-D-glucoside(2-) + Diphosphate  (cytosol)
   Genes: g.927.peg.224 [g178] and g.927.peg.860 [g179]

16. Phosphoenolpyruvate carboxykinase (GTP), EC 4.1.1.32
   GTP + Oxaloacetate -> CO2 + GDP + Phosphoenolpyruvate  (cytosol)
   Genes: g.927.peg.1068 [g242]

17. phosphoglycerate mutase, EC 5.4.2.1
   D-Glycerate 2-phosphate <-> 3-Phospho-D-glycerate  (cytosol)
   Genes: 334413.6.peg.676 [g258] or 334413.6.peg.995 [g259]

18. D-Glyceraldehyde:NAD+ oxidoreductase Glycerolipid metabolism EC:1.2.1.3
   D-Glyceraldehyde + H2O + NAD+ <-> D-glycerate + 2 H+ + NADH  (cytosol)
   Genes: g.927.peg.367 [g8]

Genes: 334413.6.peg.994, 334413.6.peg.1491, 334413.6.peg.713, g.927.peg.1601, 334413.6.peg.998, g.927.peg.1737, Unknown, g.927.peg.1762, g.927.peg.1607, g.927.peg.1723, g.927.peg.637, g.927.peg.970, g.927.peg.224, g.927.peg.860, g.927.peg.1068, 334413.6.peg.1207, 334413.6.peg.688, 334413.6.peg.486, 334413.6.peg.997, 334413.6.peg.676, 334413.6.peg.995, g.927.peg.661, 334413.6.peg.996, g.927.peg.367